One subsystem of Citrobacter_portucalensis_Metacyc (JunGeng/Microbiota-D3), a genome-scale metabolic model of Citrobacter portucalensis: 13 reactions and 20 genes.

1. fructose-1,6-bisphosphatase;fructose 1,6-bisphosphatase;fructose-1,6-biphosphate phosphatase, EC 3.1.3.11
   beta-D-fructose 1,6-bisphosphate + H2O -> beta-D-fructofuranose 6-phosphate + phosphate  (system)
   Genes: fbp [WP_003830390.1] or WP_003831476.1 or WP_008783904.1 or WP_079935064.1

2. phosphohexose isomerase;phosphoglucose isomerase;glucose-6-phosphate isomerase;Glucose-6-phosphate isomerase;glucose 6-phosphate isomerase, EC 5.3.1.9
   D-glucose-6-phosphate <-> beta-D-fructofuranose 6-phosphate  (system)
   Genes: pgi [WP_003826559.1]

3. fructose-bisphosphate aldolase;fructose-1,6-bisphosphate aldolase;D-fructose-1,6-bisphosphate D-glyceraldehyde-3-phosphate-lyase (glycerone-phosphate-forming);fructose bisphosphate aldolase;D-fructose 1,6-bisphosphate aldolase, EC 4.1.2.13
   beta-D-fructose 1,6-bisphosphate <-> glycerone phosphate + D-glyceraldehyde 3-phosphate  (system)
   Genes: fbaA [WP_003027029.1] or WP_003834421.1

4. triose phosphate isomerase;D-glyceraldehyde-3-phosphate aldose-ketose-isomerase;triosephosphate isomerase;triose-phosphate isomerase, EC 5.3.1.1
   D-glyceraldehyde 3-phosphate <-> glycerone phosphate  (system)
   Genes: tpiA [WP_003028783.1]

5. glyceraldehyde-3-phosphate dehydrogenase;NAD-dependent glyceraldehyde-3-phosphate dehydrogenase;NAD+-dependent glyceraldehyde-3-phosphate dehydrogenase;glyceraldehyde 3-phosphate dehydrogenase, EC 1.2.1.12
   D-glyceraldehyde 3-phosphate + NAD+ + phosphate <-> 3-phospho-D-glyceroyl-phosphate + NADH + H+  (system)
   Genes: gapA [WP_003030697.1] or WP_008784871.1

6. phosphoglycerate kinase;3-phosphoglycerate kinase, EC 2.7.2.3
   ATP + 3-phospho-D-glycerate <-> ADP + 3-phospho-D-glyceroyl-phosphate  (system)
   Genes: pgk [WP_003027032.1]

7. 2,3-bisphosphoglycerate-independent phosphoglycerate mutase;2,3-bisphosphoglycerate-dependent phosphoglycerate mutase;cofactor-independent phosphoglycerate mutase, EC 5.4.2.12
   2-phospho-D-glycerate <-> 3-phospho-D-glycerate  (system)
   Genes: gpmB [WP_003019006.1] or WP_057066896.1

8. enolase;phosphoglycerate enolase;phosphopyruvate hydratase, EC 4.2.1.11
   2-phospho-D-glycerate <-> phosphoenolpyruvate + H2O  (system)
   Genes: eno [WP_003034129.1]

9. phosphoenolpyruvate synthetase;pyruvate, water dikinase, EC 2.7.9.2
   ATP + pyruvate + H2O <-> AMP + phosphoenolpyruvate + 2 H+ + phosphate  (system)
   Genes: ppsA [WP_003832604.1]

10. malic enzyme (NAD);malate dehydrogenase;malate dehydrogenase, NAD-requiring;NAD+-dependent malate dehydrogenase, EC 1.1.1.38
   (S)-malate + NAD+ -> CO2 + NADH + pyruvate  (system)
   Genes: maeA [WP_003833011.1] or WP_079933970.1

11. malate dehydrogenase (oxaloacetate-decarboxylating) (NADP+), EC 1.1.1.40
   (S)-malate + NADP+ -> CO2 + NADPH + pyruvate  (system)
   Genes: WP_071446824.1

12. malate dehydrogenase;malate dehydrogenase (NAD-linked);malate dehydrogenase (NAD), EC 1.1.1.37
   (S)-malate + NAD+ <-> NADH + oxaloacetate + H+  (system)
   Genes: mdh [WP_008785953.1]

13. phosphoenolpyruvate carboxykinase (ATP), EC 4.1.1.49
   ATP + oxaloacetate -> ADP + CO2 + phosphoenolpyruvate  (system)
   Genes: pckA [WP_003023529.1]

Genes: gapA, WP_008784871.1, fbp, WP_003831476.1, WP_008783904.1, WP_079935064.1, fbaA, WP_003834421.1, gpmB, WP_057066896.1, eno, maeA, WP_079933970.1, tpiA, pgk, pgi, ppsA, pckA, WP_071446824.1, mdh

Subsystem: gluconeogenesis I